# Cardiolipin Biosynthesis CL(8:0/a-17:0/18:0/25:0) (SMP0418414)

Organism: Mus musculus
Category: Metabolite Pathway / Metabolic

## Description
Cardiolipin (CL) is an important component of the inner mitochondrial membrane where it constitutes about 20% of the total lipid composition. It is essential for the optimal function of numerous enzymes that are involved in mitochondrial energy metabolism (Wikipedia). Cardiolipin biosynthesis occurs mainly in the mitochondria, but there also exists an alternative synthesis route for CDP-diacylglycerol that takes place in the endoplasmic reticulum. This second route may supplement this pathway. All membrane-localized enzymes are coloured dark green in the image. First, dihydroxyacetone phosphate (or glycerone phosphate) from glycolysis is used by the cytosolic enzyme glycerol-3-phosphate dehydrogenase [NAD(+)] to synthesize sn-glycerol 3-phosphate. Second, the mitochondrial outer membrane enzyme glycerol-3-phosphate acyltransferase esterifies an acyl-group to the sn-1 position of sn-glycerol 3-phosphate to form 1-acyl-sn-glycerol 3-phosphate (lysophosphatidic acid or LPA). Third, the enzyme 1-acyl-sn-glycerol-3-phosphate acyltransferase converts LPA into phosphatidic acid (PA or 1,2-diacyl-sn-glycerol 3-phosphate) by esterifying an acyl-group to the sn-2 position of the glycerol backbone. PA is then transferred to the inner mitochondrial membrane to continue cardiolipin synthesis. Fourth, magnesium-dependent phosphatidate cytidylyltransferase catalyzes the conversion of PA into CDP-diacylglycerol. Fifth, CDP-diacylglycerol--glycerol-3-phosphate 3-phosphatidyltransferase synthesizes phosphatidylglycerophosphate (PGP). Sixth, phosphatidylglycerophosphatase and protein-tyrosine phosphatase dephosphorylates PGP to form phosphatidylglycerol (PG). Last, cardiolipin synthase catalyzes the synthesis of cardiolipin by transferring a phosphatidyl group from a second CDP-diacylglycerol to PG. It requires a divalent metal cation cofactor.

## Reactions among these elements
1. Dihydroxyacetone phosphate + NADH => Glycerol 3-phosphate + NAD; catalyst: Glycerol-3-phosphate dehydrogenase [NAD(+)], cytoplasmic (Gpd1)
2. Octanoyl-CoA + Glycerol 3-phosphate => Coenzyme A + LysoPA(8:0/0:0); catalyst: Glycerol-3-phosphate acyltransferase (Gpam)
3. LysoPA(8:0/0:0) + Anteisoheptadecanoyl-CoA => Coenzyme A + PA(8:0/a-17:0); catalyst: 1-Acyl-sn-glycerol-3-phosphate acyltransferase epsilon

## Proteins
Glycerol-3-phosphate dehydrogenase [NAD(+)], cytoplasmic (Gpd1, P13707); Glycerol-3-phosphate dehydrogenase [NAD(+)], cytoplasmic (Gpd1, Q5DTS5); 1-Acyl-sn-glycerol-3-phosphate acyltransferase epsilon (Agpat5, Q9D1E8); 1-acyl-sn-glycerol-3-phosphate acyltransferase epsilon (Agpat5, Q8CGN6); Phosphatidate cytidylyltransferase 2 (Cds2, Q99L43); Phosphatidate cytidylyltransferase 2 (Cds2, Q6NSU1); CDP-diacylglycerol--glycerol-3-phosphate 3-phosphatidyltransferase, mitochondrial (Pgs1, Q8BHF7); CDP-diacylglycerol--glycerol-3-phosphate 3-phosphatidyltransferase, mitochondrial (Pgs1, Q8R4R7); Phosphatidylglycerophosphatase and protein-tyrosine phosphatase 1 (Ptpmt1, Q66GT5); Phosphatidylglycerophosphatase and protein-tyrosine phosphatase 1 (Ptpmt1, Q9D622); Glycerol-3-phosphate acyltransferase; Cardiolipin synthase

## Genes in the diagram
Gpam, Crls1

## Metabolites
Anteisoheptadecanoyl-CoA; CDP-DG(18:0/25:0); Coenzyme A; Cytidine monophosphate; Cytidine triphosphate; Dihydroxyacetone phosphate; Glycerol 3-phosphate; Hydrogen Ion; LysoPA(8:0/0:0); NAD; NADH; Octanoyl-CoA; PA(8:0/a-17:0); PG(16:0/16:0); Phosphate; Pyrophosphate; Water

## References
PMID 3027100, PMID 3755721, PMID 3015943, PMID 1721057, PMID 16682971, PMID 16141072